139 (SBRG/bigg_models): genome-scale metabolic model of an organism or community that the file does not name
File 139.xml in the GitHub repository SBRG/bigg_models.

The model has 2762 reactions, 2351 metabolites and 1329 genes. Metabolites by compartment: cytosol 1107, extracellular 769, periplasm 475.

Subsystems (reactions, genes):
- Exchange and demand reactions: 343, 0
- Transport, Inner Membrane: 322, 232
- Transport, Outer Membrane Porin: 271, 7
- Glycerophospholipid Metabolism: 246, 24
- Cofactor and Prosthetic Group Biosynthesis: 228, 180
- Alternate Carbon Metabolism: 191, 172
- Nucleotide Salvage Pathway: 141, 78
- Cell Envelope Biosynthesis: 128, 46
- Inorganic Ion Transport and Metabolism: 126, 73
- Lipopolysaccharide Biosynthesis / Recycling: 56, 43
- Exchange: 54, 6
- Membrane Lipid Metabolism: 52, 14
- Oxidative Phosphorylation: 51, 88
- Transport, Outer Membrane: 46, 24
- Arginine and Proline Metabolism: 41, 40
- Murein Recycling: 38, 29
- Unassigned: 28, 34
- Purine and Pyrimidine Biosynthesis: 26, 22
- Tyrosine, Tryptophan, and Phenylalanine Metabolism: 23, 24
- tRNA Charging: 22, 23
- Glycolysis/Gluconeogenesis: 22, 31
- Transport: 22, 15
- Transport Outer Membrane Porin: 21, 6
- Threonine and Lysine Metabolism: 19, 19
- Valine, Leucine, and Isoleucine Metabolism: 16, 15
- Aromatic Acid Breakdown: 16, 17
- Murein Biosynthesis: 15, 10
- Citric Acid Cycle: 14, 21
- Cysteine Metabolism: 14, 25
- Methionine Metabolism: 14, 13
- Glycine and Serine Metabolism: 14, 14
- Reactions with no subsystem: 13, 9
- Nitrogen Metabolism: 13, 16
- Pentose Phosphate Pathway: 12, 12
- Pyruvate Metabolism: 11, 38
- Alanine and Aspartate Metabolism: 10, 13
- Histidine Metabolism: 10, 9
- Methylglyoxal Metabolism: 9, 8
- Folate Metabolism: 9, 10
- 4 hydroxyphenylacetate catabolism: 9, 8
- Anaplerotic Reactions: 8, 10
- Transport Inner Membrane: 7, 5
- Inner Membrane: 7, 1
- Glutamate Metabolism: 6, 10
- Glyoxylate Metabolism: 4, 4
- Alternate Carbon source: 4, 6
- Lysine Metabolism: 3, 3
- penicillin breakdown: 3, 5
- Lipopolysaccharide Biosynthesis Recycling: 2, 6
- Alternate Carbon metabolism: 1, 2
- Transport Outer Membrane: 1, 5
- Histidine metabolism: 1, 0
- Translation: 1, 1
- Urea Cycle: 1, 3
- Tryptophan metabolism: 1, 1
- Tyrosine metabolism: 1, 1
- Phenylalanine Metabolism: 1, 5
- purine metabolism: 1, 1

Biomass reaction Ec_biomass_iJO1366_WT_53p95M: 0.129799 CTP [cytosol] + 0.154187 Glycogen [cytosol] + 0.001345 two linked disacharide tripeptide murein units (uncrosslinked, middle of chain) [periplasm] + 0.000248 [4Fe-4S] iron-sulfur cluster [cytosol] + 0.024805 dATP [cytosol] + 0.000168 Coenzyme A [cytosol] + 0.005448 two disacharide linked murein units, tetrapeptide corsslinked tetrapeptide (A2pm->D-ala) (middle of chain) [periplasm] + 0.234232 L-Aspartate [cytosol] + 0.499149 L-Alanine [cytosol] + 0.149336 L-Methionine [cytosol] + 0.004892 Phosphatidylglycerol (dihexadecanoyl, n-C16:0) [periplasm] + 0.333448 L-Lysine [cytosol] + 0.001961 Phosphatidylglycerol (dioctadec-11-enoyl, n-C18:1) [periplasm] + 7e-06 molybdopterin cytosine dinucleotide [cytosol] + 9.8e-05 Succinyl-CoA [cytosol] + 0.003805 Phosphatidylglycerol (dihexadec-9-enoyl, n-C16:1) [periplasm] + 2.4e-05 Co2+ [cytosol] + 0.595297 Glycine [cytosol] + 0.031798 phosphatidylethanolamine (dihexadecanoyl, n-C16:0) [periplasm] + 0.000605 two disacharide linked murein units, tripeptide crosslinked tetrapeptide (A2pm->D-ala) (middle of chain) [periplasm] + 0.000223 Adenosylcobalamin [cytosol] + 0.000307 nickel [cytosol] + 0.000223 10-Formyltetrahydrofolate [cytosol] + 0.005707 Phosphatidylglycerol (dihexadecanoyl, n-C16:0) [cytosol] + 0.025612 dGTP [cytosol] + 0.004439 Phosphatidylglycerol (dihexadec-9-enoyl, n-C16:1) [cytosol] + 0.092056 L-Histidine [cytosol] + 3.1e-05 Malonyl-CoA [cytosol] + 0.133993 L-Tyrosine [cytosol] + 0.000223 Siroheme [cytosol] + 0.000223 Menaquinol 8 [cytosol] + 0.006388 Fe2+ [cytosol] + 54.12 ATP [cytosol] + 0.000223 2-Demethylmenaquinol 8 [cytosol] + 0.209121 GTP [cytosol] + 0.008253 magnesium [cytosol] + 0.000223 Heme O [cytosol] + 2.5e-05 [2Fe-2S] iron-sulfur cluster [cytosol] + 0.000658 Mn2+ [cytosol] + 0.004952 Calcium [cytosol] + 0.000223 5-Methyltetrahydrofolate [cytosol] + 0.00229 cardiolipin (tetrahexadec-9-enoyl, n-C16:1) [periplasm] + 0.001787 Nicotinamide adenine dinucleotide [cytosol] + 0.03327 Putrescine [cytosol] + 0.255712 L-Glutamate [cytosol] + 0.000223 chorismate [cytosol] + 0.000223 Riboflavin [cytosol] + 0.004126 Sulfate [cytosol] + 0.000223 5,10-Methylenetetrahydrofolate [cytosol] + 0.009618 phosphatidylethanolamine (dihexadec-9enoyl, n-C16:1) [cytosol] + 0.000223 Flavin adenine dinucleotide oxidized [cytosol] + 2e-06 Biotin [cytosol] + 3e-06 lipoate (protein bound) [cytosol] + 0.000116 bis-molybdopterin guanine dinucleotide [cytosol] + 0.000223 Reduced glutathione [cytosol] + 0.025612 dCTP [cytosol] + 0.209684 L-Serine [cytosol] + 0.088988 L-Cysteine [cytosol] + 0.055234 L-Tryptophan [cytosol] + 0.180021 L-Phenylalanine [cytosol] + 0.000279 Acetyl-CoA [cytosol] + 7e-06 Molybdate [cytosol] + 0.28742 L-Arginine [cytosol] + 0.000674 Cu2+ [cytosol] + 0.282306 L-Isoleucine [cytosol] + 0.411184 L-Valine [cytosol] + 0.00118 cardiolipin (tetraoctadec-11-enoyl, n-C18:1) [periplasm] + 0.255712 L-Glutamine [cytosol] + 0.214798 L-Proline [cytosol] + 0.012379 Ammonium [cytosol] + 0.234232 L-Asparagine [cytosol] + 0.246506 L-Threonine [cytosol] + 0.000673 three disacharide linked murein units (tetrapeptide crosslinked tetrapeptide (A2pm->D-ala) & tetrapeptide corsslinked tetrapeptide (A2pm->D-ala)) (middle of chain) [periplasm] + 0.437778 L-Leucine [cytosol] + 0.005381 two linked disacharide tetrapeptide murein units (uncrosslinked, middle of chain) [periplasm] + 0.000223 S-Adenosyl-L-methionine [cytosol] + 7e-06 molybdopterin guanine dinucleotide [cytosol] + 0.000223 Protoheme [cytosol] + 0.024732 phosphatidylethanolamine (dihexadec-9enoyl, n-C16:1) [periplasm] + 0.000223 5,6,7,8-Tetrahydrofolate [cytosol] + 0.008151 core oligosaccharide lipid A [extracellular] + 0.004952 Chloride [cytosol] + 0.024805 dTTP [cytosol] + 0.000223 Ubiquinol-8 [cytosol] + 0.000223 Pyridoxal 5'-phosphate [cytosol] + 0.000223 Thiamine diphosphate [cytosol] + 5.5e-05 Undecaprenyl diphosphate [cytosol] + 0.012747 phosphatidylethanolamine (dioctadec-11-enoyl, n-C18:1) [periplasm] + 0.012366 phosphatidylethanolamine (dihexadecanoyl, n-C16:0) [cytosol] + 0.002944 cardiolipin (tetrahexadecanoyl, n-C16:0) [periplasm] + 0.000324 Zinc [cytosol] + 0.002288 Phosphatidylglycerol (dioctadec-11-enoyl, n-C18:1) [cytosol] + 0.007428 Fe3+ [cytosol] + 0.140101 UTP [cytosol] + 0.000112 Nicotinamide adenine dinucleotide phosphate [cytosol] + 0.004957 phosphatidylethanolamine (dioctadec-11-enoyl, n-C18:1) [cytosol] + 4.5e-05 Nicotinamide adenine dinucleotide - reduced [cytosol] + 48.7529 H2O [cytosol] + 0.18569 potassium [cytosol] + 0.000223 Enterochelin [cytosol] + 0.006744 Spermidine [cytosol] + 0.000335 Nicotinamide adenine dinucleotide phosphate - reduced [cytosol] => 53.95 H+ [cytosol] + 53.9459 Phosphate [cytosol] + 0.749831 Diphosphate [cytosol] + 53.95 ADP [cytosol]

Biomass reaction Ec_biomass_iJO1366_core_53p95M: 0.133508 CTP [cytosol] + 0.00026 [4Fe-4S] iron-sulfur cluster [cytosol] + 0.026166 dATP [cytosol] + 0.000576 Coenzyme A [cytosol] + 0.241055 L-Aspartate [cytosol] + 0.513689 L-Alanine [cytosol] + 0.153686 L-Methionine [cytosol] + 0.343161 L-Lysine [cytosol] + 0.000223 Protoheme [cytosol] + 0.005205 Chloride [cytosol] + 2.5e-05 Co2+ [cytosol] + 0.000223 Thiamine diphosphate [cytosol] + 0.000341 Zinc [cytosol] + 0.000323 nickel [cytosol] + 0.000223 10-Formyltetrahydrofolate [cytosol] + 0.027017 dGTP [cytosol] + 0.094738 L-Histidine [cytosol] + 0.000223 Siroheme [cytosol] + 0.137896 L-Tyrosine [cytosol] + 0.006715 Fe2+ [cytosol] + 54.1248 ATP [cytosol] + 0.215096 GTP [cytosol] + 0.008675 magnesium [cytosol] + 2.6e-05 [2Fe-2S] iron-sulfur cluster [cytosol] + 0.000691 Mn2+ [cytosol] + 0.005205 Calcium [cytosol] + 0.000223 5,6,7,8-Tetrahydrofolate [cytosol] + 0.026166 dTTP [cytosol] + 0.26316 L-Glutamate [cytosol] + 0.000223 Riboflavin [cytosol] + 0.004338 Sulfate [cytosol] + 0.000223 5,10-Methylenetetrahydrofolate [cytosol] + 0.000447 Nicotinamide adenine dinucleotide phosphate [cytosol] + 0.000223 Flavin adenine dinucleotide oxidized [cytosol] + 2e-06 Biotin [cytosol] + 0.000122 bis-molybdopterin guanine dinucleotide [cytosol] + 0.045946 phosphatidylethanolamine (dihexadecanoyl, n-C16:0) [periplasm] + 0.027017 dCTP [cytosol] + 0.215792 L-Serine [cytosol] + 0.09158 L-Cysteine [cytosol] + 0.056843 L-Tryptophan [cytosol] + 0.185265 L-Phenylalanine [cytosol] + 7e-06 Molybdate [cytosol] + 0.295792 L-Arginine [cytosol] + 0.000709 Cu2+ [cytosol] + 0.290529 L-Isoleucine [cytosol] + 0.423162 L-Valine [cytosol] + 0.26316 L-Glutamine [cytosol] + 0.013013 Ammonium [cytosol] + 0.017868 phosphatidylethanolamine (dihexadecanoyl, n-C16:0) [cytosol] + 0.253687 L-Threonine [cytosol] + 0.144104 UTP [cytosol] + 48.6015 H2O [cytosol] + 0.221055 L-Proline [cytosol] + 0.000223 S-Adenosyl-L-methionine [cytosol] + 0.02106 phosphatidylethanolamine (dihexadec-9enoyl, n-C16:1) [periplasm] + 0.000223 2-Octaprenyl-6-hydroxyphenol [cytosol] + 0.001831 Nicotinamide adenine dinucleotide [cytosol] + 0.054154 phosphatidylethanolamine (dihexadec-9enoyl, n-C16:1) [cytosol] + 0.000223 Pyridoxal 5'-phosphate [cytosol] + 0.019456 KDO(2)-lipid IV(A) [extracellular] + 0.612638 Glycine [cytosol] + 5.5e-05 Undecaprenyl diphosphate [cytosol] + 0.241055 L-Asparagine [cytosol] + 0.013894 two disacharide linked murein units, pentapeptide crosslinked tetrapeptide (A2pm->D-ala) (middle of chain) [periplasm] + 0.007808 Fe3+ [cytosol] + 0.450531 L-Leucine [cytosol] + 0.195193 potassium [cytosol] => 0.773903 Diphosphate [cytosol] + 53.95 H+ [cytosol] + 53.9457 Phosphate [cytosol] + 53.95 ADP [cytosol]